AGORA 1.03 Propionibacterium avidum 44067: Tyrosine metabolism
Organism: Propionibacterium avidum 44067
4 reactions and 6 genes.

1. 3, 4-Dihydroxyphenylethyleneglycol:NAD+ Oxidoreductase (34DHOXPEGOX), EC 1.1.1.1
   3,4-Dihydroxymandelaldehyde + H+ + NADH <-> 3,4-Dihydroxyphenylethyleneglycol + NAD+  (cytosol)
   Genes: g.30858.CDS.37 or g.30858.CDS.374

2. Arogenate dehydrogenase (NAD+) (L_AROND)
   L-Arogenate + NAD+ <-> CO2 + NADH + L-tyrosine  (cytosol)
   Genes: 1170318.3.peg.1012

3. Arogenate dehydrogenase (NADP+) (L_ARONR)
   L-Arogenate + NADP+ <-> CO2 + NADPH + L-tyrosine  (cytosol)
   Genes: g.30858.CDS.1050

4. Tyrosine Transaminase (TYRTA), EC 2.6.1.1, 2.6.1.5, 2.6.1.57
   2-Oxoglutarate + L-tyrosine <-> 3-(4-hydroxyphenyl)pyruvate + L-glutamate(1-)  (cytosol)
   Genes: 1170318.3.peg.1071 or 1170318.3.peg.2138

Genes: g.30858.CDS.37, g.30858.CDS.374, 1170318.3.peg.1012, g.30858.CDS.1050, 1170318.3.peg.1071, 1170318.3.peg.2138